One subsystem of SalbSEED (Salb-GEM), a genome-scale metabolic model of Streptomyces albus J1074: 4 reactions and 1 gene.
The model file names no subsystems; reactions are grouped by the subsystem or pathway that their identifiers have in BiGG, VMH, KEGG or MetaCyc, so a group may be only a fragment of its pathway.

1. sinapoyl aldehyde:NAD oxidoreductase, EC 1.2.1.68
   H2O + NAD + Sinapaldehyde <=> NADH + 2 H+ + Sinapate  (cytosol_0)
   Genes: XNR_3531

2. sinapoyl aldehyde:NADP oxidoreductase, EC 1.2.1.68
   H2O + NADP + Sinapaldehyde <=> NADPH + 2 H+ + Sinapate  (cytosol_0)
   Genes: XNR_3531

3. Coniferyl aldehyde:NAD oxidoreductase, EC 1.2.1.68
   H2O + NAD + Ferulaldehyde <=> NADH + 2 H+ + Ferulate  (cytosol_0)
   Genes: XNR_3531

4. Coniferyl aldehyde:NADP oxidoreductase, EC 1.2.1.68
   H2O + NADP + Ferulaldehyde <=> NADPH + 2 H+ + Ferulate  (cytosol_0)
   Genes: XNR_3531

Subsystem: Phenylpropanoid biosynthesis